# Peptidoglycan biosynthesis - Lawsonia intracellularis PHE/MN1-00
KEGG pathway lip00550
Organism: Lawsonia intracellularis PHE/MN1-00 (Prokaryotes > Bacteria > Thermodesulfobacteriota > Lawsonia)
The steps and any description are KEGG's general ones. This genome's genes are matched to them by orthology.
Class: Metabolism > Glycan biosynthesis and metabolism

[Reactions]
  UDP-N-acetyl-alpha-D-glucosamine => UDP-N-acetyl-3-(1-carboxyvinyl)-D-glucosamine. Phosphoenolpyruvate + UDP-N-acetyl-alpha-D-glucosamine <=> UDP-N-acetyl-3-(1-carboxyvinyl)-D-glucosamine + Orthophosphate (R00660, EC 2.5.1.7). Catalysed by UDP-N-acetylglucosamine 1-carboxyvinyltransferase: murA (LI0838).
  UDP-N-acetyl-3-(1-carboxyvinyl)-D-glucosamine => UDP-N-acetylmuramate. UDP-N-acetylmuramate + NAD+ <=> UDP-N-acetyl-3-(1-carboxyvinyl)-D-glucosamine + NADH + H+ (R03191, EC 1.3.1.98). Catalysed by UDP-N-acetylmuramate dehydrogenase: LI1106.
  UDP-N-acetylmuramate => UDP-N-acetylmuramoyl-L-alanine. ATP + UDP-N-acetylmuramate + L-Alanine <=> ADP + Orthophosphate + UDP-N-acetylmuramoyl-L-alanine (R03193, EC 6.3.2.8). Catalysed by UDP-N-acetylmuramate--alanine ligase: murC (LI1105).
  UDP-N-acetylmuramoyl-L-alanine => UDP-N-acetylmuramoyl-L-alanyl-D-glutamate. ATP + UDP-N-acetylmuramoyl-L-alanine + D-Glutamate <=> ADP + Orthophosphate + UDP-N-acetylmuramoyl-L-alanyl-D-glutamate (R02783, EC 6.3.2.9). Catalysed by UDP-N-acetylmuramoylalanine--D-glutamate ligase: murD (LI1102).
  UDP-N-acetylmuramoyl-L-alanyl-gamma-D-glutamyl-L-lysine + D-Alanyl-D-alanine => UDPMurNAc(oyl-L-Ala-D-gamma-Glu-L-Lys-D-Ala-D-Ala). ATP + UDP-N-acetylmuramoyl-L-alanyl-gamma-D-glutamyl-L-lysine + D-Alanyl-D-alanine <=> ADP + Orthophosphate + UDPMurNAc(oyl-L-Ala-D-gamma-Glu-L-Lys-D-Ala-D-Ala) (R04573, EC 6.3.2.10). Catalysed by UDP-N-acetylmuramoyl-tripeptide--D-alanyl-D-alanine ligase: murF (LI1100).
  UDPMurNAc(oyl-L-Ala-D-gamma-Glu-L-Lys-D-Ala-D-Ala) + di-trans,poly-cis-Undecaprenyl phosphate => MurAc(oyl-L-Ala-D-gamma-Glu-L-Lys-D-Ala-D-Ala)-diphospho-undecaprenol. UDPMurNAc(oyl-L-Ala-D-gamma-Glu-L-Lys-D-Ala-D-Ala) + di-trans,poly-cis-Undecaprenyl phosphate <=> UMP + MurAc(oyl-L-Ala-D-gamma-Glu-L-Lys-D-Ala-D-Ala)-diphospho-undecaprenol (R05629, EC 2.7.8.13). Catalysed by phospho-N-acetylmuramoyl-pentapeptide-transferase: mraY (LI1101).
  MurAc(oyl-L-Ala-D-gamma-Glu-L-Lys-D-Ala-D-Ala)-diphospho-undecaprenol => Undecaprenyl-diphospho-N-acetylmuramoyl-(N-acetylglucosamine)-L-alanyl-gamma-D-glutamyl-L-lysyl-D-alanyl-D-alanine. MurAc(oyl-L-Ala-D-gamma-Glu-L-Lys-D-Ala-D-Ala)-diphospho-undecaprenol + UDP-N-acetyl-alpha-D-glucosamine <=> Undecaprenyl-diphospho-N-acetylmuramoyl-(N-acetylglucosamine)-L-alanyl-gamma-D-glutamyl-L-lysyl-D-alanyl-D-alanine + UDP (R05662, EC 2.4.1.227). Catalysed by UDP-N-acetylglucosamine--N-acetylmuramyl-(pentapeptide) pyrophosphoryl-undecaprenol N-acetylglucosamine transferase: murG (LI1104).
  UDP-N-acetylmuramoyl-L-alanyl-D-glutamate => UDP-N-acetylmuramoyl-L-alanyl-gamma-D-glutamyl-meso-2,6-diaminopimelate. ATP + UDP-N-acetylmuramoyl-L-alanyl-D-glutamate + meso-2,6-Diaminoheptanedioate <=> ADP + Orthophosphate + UDP-N-acetylmuramoyl-L-alanyl-gamma-D-glutamyl-meso-2,6-diaminopimelate (R02788, EC 6.3.2.13). Catalysed by UDP-N-acetylmuramoyl-L-alanyl-D-glutamate--2,6-diaminopimelate ligase: murE (LI1099).
  UDP-N-acetylmuramoyl-L-alanyl-gamma-D-glutamyl-meso-2,6-diaminopimelate + D-Alanyl-D-alanine => UDP-N-acetylmuramoyl-L-alanyl-D-glutamyl-6-carboxy-L-lysyl-D-alanyl-D-alanine. ATP + UDP-N-acetylmuramoyl-L-alanyl-gamma-D-glutamyl-meso-2,6-diaminopimelate + D-Alanyl-D-alanine <=> ADP + Orthophosphate + UDP-N-acetylmuramoyl-L-alanyl-D-glutamyl-6-carboxy-L-lysyl-D-alanyl-D-alanine (R04617, EC 6.3.2.10). Catalysed by UDP-N-acetylmuramoyl-tripeptide--D-alanyl-D-alanine ligase: murF.
  UDP-N-acetylmuramoyl-L-alanyl-D-glutamyl-6-carboxy-L-lysyl-D-alanyl-D-alanine + di-trans,poly-cis-Undecaprenyl phosphate => Undecaprenyl-diphospho-N-acetylmuramoyl-L-alanyl-D-glutamyl-meso-2,6-diaminopimeloyl-D-alanyl-D-alanine. UDP-N-acetylmuramoyl-L-alanyl-D-glutamyl-6-carboxy-L-lysyl-D-alanyl-D-alanine + di-trans,poly-cis-Undecaprenyl phosphate <=> UMP + Undecaprenyl-diphospho-N-acetylmuramoyl-L-alanyl-D-glutamyl-meso-2,6-diaminopimeloyl-D-alanyl-D-alanine (R05630, EC 2.7.8.13). Catalysed by phospho-N-acetylmuramoyl-pentapeptide-transferase: mraY.
  Undecaprenyl-diphospho-N-acetylmuramoyl-L-alanyl-D-glutamyl-meso-2,6-diaminopimeloyl-D-alanyl-D-alanine => Undecaprenyl-diphospho-N-acetylmuramoyl-(N-acetylglucosamine)-L-alanyl-D-glutamyl-meso-2,6-diaminopimeloyl-D-alanyl-D-alanine. Undecaprenyl-diphospho-N-acetylmuramoyl-L-alanyl-D-glutamyl-meso-2,6-diaminopimeloyl-D-alanyl-D-alanine + UDP-N-acetyl-alpha-D-glucosamine <=> Undecaprenyl-diphospho-N-acetylmuramoyl-(N-acetylglucosamine)-L-alanyl-D-glutamyl-meso-2,6-diaminopimeloyl-D-alanyl-D-alanine + UDP (R05032, EC 2.4.1.227). Catalysed by UDP-N-acetylglucosamine--N-acetylmuramyl-(pentapeptide) pyrophosphoryl-undecaprenol N-acetylglucosamine transferase: murG.
  UDP-N-acetyl-3-(1-carboxyvinyl)-D-glucosamine => UDP-N-acetylmuramate. UDP-N-acetylmuramate + NADP+ <=> UDP-N-acetyl-3-(1-carboxyvinyl)-D-glucosamine + NADPH + H+ (R03192, EC 1.3.1.98). Catalysed by UDP-N-acetylmuramate dehydrogenase: LI1106.
  D-Alanine <=> D-Alanyl-D-alanine. ATP + 2 D-Alanine <=> ADP + Orthophosphate + D-Alanyl-D-alanine (R01150, EC 6.3.2.4). Catalysed by D-alanine-D-alanine ligase: ddlA (LI0682).
  trans,trans-Farnesyl diphosphate => di-trans,poly-cis-Undecaprenyl diphosphate. trans,trans-Farnesyl diphosphate + 8 Isopentenyl diphosphate <=> di-trans,poly-cis-Undecaprenyl diphosphate + 8 Diphosphate (R06447, EC 2.5.1.31). Catalysed by undecaprenyl diphosphate synthase: yaeS (LI0384).
  di-trans,poly-cis-Undecaprenyl diphosphate => di-trans,poly-cis-Undecaprenyl phosphate. di-trans,poly-cis-Undecaprenyl diphosphate + H2O <=> di-trans,poly-cis-Undecaprenyl phosphate + Orthophosphate (R05627, EC 3.6.1.27). Catalysed by undecaprenyl-diphosphatase: bacA (LI0557).

[Other genes on the map]
  flgE (LI0347): Flagellar hook protein FlgE [K05366; EC 2.4.99.28, 3.4.16.4]
  LI0395: cell division protein FtsI/penicillin-binding protein 2 [K05515; EC 3.4.16.4]
  ftsI (LI1098): cell division protein FtsI/penicillin-binding protein 2 [K03587; EC 3.4.16.4]
